Lactobacillus gastricus PS3 (Tjmoutinho/Lactobacillus): genome-scale metabolic model of Limosilactobacillus gastricus PS3
File 1144300.3.xml in the GitHub repository Tjmoutinho/Lactobacillus.

The model has 1008 reactions, 1122 metabolites and 499 genes. Metabolites by compartment: cytosol 1050, extracellular 72.
The model file names no subsystems; reactions are grouped by the subsystem or pathway that their identifiers have in BiGG, VMH, KEGG or MetaCyc, so a group may be only a fragment of its pathway.

Subsystems (reactions, genes):
- Reactions with no subsystem: 290, 202
- Transport: 78, 51
- Exchange and demand reactions: 73, 0
- Purine metabolism: 38, 33
- Pyrimidine metabolism: 38, 33
- Glycolysis / Gluconeogenesis: 20, 37
- Arginine and proline metabolism: 19, 17
- Fatty acid biosynthesis: 19, 5
- Cysteine and methionine metabolism: 16, 17
- Porphyrin and chlorophyll metabolism: 16, 3
- Glycine, serine and threonine metabolism: 15, 19
- Pentose phosphate pathway: 14, 16
- Fatty acid elongation: 13, 2
- Pantothenate and CoA biosynthesis: 13, 8
- Galactose metabolism: 13, 7
- Histidine metabolism: 13, 12
- Alanine, aspartate and glutamate metabolism: 12, 11
- Amino sugar and nucleotide sugar metabolism: 12, 11
- Pentose and glucuronate interconversions: 9, 13
- Glycerophospholipid metabolism: 9, 7
- One carbon pool by folate: 9, 6
- Terpenoid backbone biosynthesis: 9, 9
- Starch and sucrose metabolism: 8, 9
- Primary bile acid biosynthesis: 8, 5
- Riboflavin metabolism: 8, 7
- Phenylalanine, tyrosine and tryptophan biosynthesis: 8, 8
- Nicotinate and nicotinamide metabolism: 8, 7
- Peptidoglycan biosynthesis: 7, 4
- Lysine biosynthesis: 7, 4
- Vitamin B6 metabolism: 7, 5
- Valine, leucine and isoleucine biosynthesis: 7, 5
- Pyruvate metabolism: 7, 12
- Naphthalene degradation: 7, 7
- Ubiquinone and other terpenoid-quinone biosynthesis: 7, 1
- Folate biosynthesis: 6, 3
- Streptomycin biosynthesis: 6, 6
- Propanoate metabolism: 6, 9
- Thiamine metabolism: 6, 7
- Anthocyanin biosynthesis: 6, 1
- Glyoxylate and dicarboxylate metabolism: 6, 6
- Fructose and mannose metabolism: 5, 5
- Glutathione metabolism: 4, 7
- Ether lipid metabolism: 4, 2
- Atrazine degradation: 4, 3
- Geraniol degradation: 4, 2
- Retinol metabolism: 4, 7
- Butanoate metabolism: 4, 3
- Phenylalanine metabolism: 3, 3
- alpha-Linolenic acid metabolism: 3, 1
- beta-Alanine metabolism: 3, 3
- Glycerolipid metabolism: 3, 11
- Ascorbate and aldarate metabolism: 3, 3
- Fatty Acid Degradation: 3, 8
- Drug metabolism - cytochrome P450: 3, 6
- Tryptophan metabolism: 3, 2
- D-Glutamine and D-glutamate metabolism: 3, 4
- Sphingolipid metabolism: 2, 1
- Limonene and pinene degradation: 2, 1
- Methane metabolism: 2, 2
- Taurine and hypotaurine metabolism: 2, 2
- Valine, leucine and isoleucine degradation: 2, 2
- Steroid biosynthesis: 2, 1
- Polycyclic aromatic hydrocarbon degradation: 2, 1
- Lysine degradation: 2, 1
- Chloroalkane and chloroalkene degradation: 2, 6
- Carbon fixation in photosynthetic organisms: 2, 2
- D-Alanine metabolism: 2, 2
- Citrate cycle (TCA cycle): 2, 2
- Carotenoid biosynthesis: 2, 3
- Glycosphingolipid biosynthesis - ganglio series: 2, 2
- Benzoate degradation: 2, 3
- long-chain fatty acid activation: 2, 1
- Drug metabolism - other enzymes: 2, 2
- superpathway of chorismate metabolism: 2, 0
- S-adenosyl-L-methionine cycle I: 1, 1
- superpathway of purines degradation in plants: 1, 1
- homospermidine biosynthesis: 1, 1
- Tropane, piperidine and pyridine alkaloid biosynthesis: 1, 1
- Phosphonate and phosphinate metabolism: 1, 1
- 2-deoxy-D-glucose 6-phosphate degradation: 1, 2
- pyruvate fermentation to opines: 1, 1
- fructan biosynthesis: 1, 1
- citrate lyase activation: 1, 1
- Clavulanic acid biosynthesis: 1, 1
- Aminobenzoate degradation: 1, 1
- Synthesis and degradation of ketone bodies: 1, 1
- Lipoic acid metabolism: 1, 3
- succinoglycan biosynthesis: 1, 2
- Flavone and flavonol biosynthesis: 1, 1
- rubber biosynthesis: 1, 1
- sophoraflavanone G biosynthesis: 1, 1
- heterolactic fermentation: 1, 1
- ATP biosynthesis: 1, 5
- Lipopolysaccharide biosynthesis: 1, 1
- superpathway of methylglyoxal degradation: 1, 3
- aerobic respiration I (cytochrome c): 1, 1
- dibenzothiophene desulfurization: 1, 1
- lactose degradation II: 1, 1
- acetoin degradation: 1, 5
- Toluene degradation: 1, 1
- Cyanoamino acid metabolism: 1, 1
- Metabolism of xenobiotics by cytochrome P450: 1, 6
- L-methionine salvage from L-homocysteine: 1, 1
- L-lysine biosynthesis V: 1, 1
- Sesquiterpenoid and triterpenoid biosynthesis: 1, 2
- Styrene degradation: 1, 1
- C5-Branched dibasic acid metabolism: 1, 1
- Tyrosine metabolism: 1, 6
- sedoheptulose bisphosphate bypass: 1, 1
- pentose phosphate pathway (oxidative branch) I: 1, 1
- 2'-deoxymugineic acid phytosiderophore biosynthesis: 1, 1
- superpathway of pentose and pentitol degradation: 1, 1
- poly(ribitol phosphate) wall teichoic acid biosynthesis I (B. subtilis): 1, 0
- superpathway of branched chain amino acid biosynthesis: 1, 0
- L-leucine degradation I: 1, 0
- enterobacterial common antigen biosynthesis: 1, 0
- L-isoleucine degradation I: 1, 0

Biomass reaction GramPositiveBiomass auto biomass: 41.2914 ATP + 0.00793966 NAD + 0.00793966 NADP + 0.00793966 CoA + 0.00793966 FAD + 0.00793966 Pyridoxal phosphate + 0.00793966 S-Adenosyl-L-methionine + 0.261005 L-Glutamate + 0.00793966 Heme + 0.00793966 Mn2+ + 0.409331 Glycine + 0.00793966 Zn2+ + 0.267561 L-Alanine + 0.0424026 GTP + 0.323695 L-Lysine + 0.148326 L-Aspartate + 0.00793966 GSH + 0.00793966 Sulfate + 0.193398 L-Arginine + 0.0261242 CTP + 0.261005 L-Glutamine + 0.216753 L-Serine + 0.00793966 TPP + 0.00793966 Cu2+ + 0.113498 L-Methionine + 0.0282247 UTP + 0.00793966 Ca2+ + 0.0544956 L-Tryptophan + 0.176189 L-Phenylalanine + 41.257 H+ + 0.11104 L-Tyrosine + 0.056954 L-Cysteine + 0.00793966 Tetrahydrofolate + 0.00793966 Cl- + 0.34746 L-Leucine + 0.0156497 dATP + 0.00793966 Putrescine + 0.0819482 L-Histidine + 0.161028 L-Proline + 0.148326 L-Asparagine + 0.00793966 Co2+ + 0.307716 L-Valine + 0.186842 L-Threonine + 0.00793966 Calomide + 0.00793966 10-Formyltetrahydrofolate + 0.00793966 K+ + 0.00793966 Riboflavin + 0.011226 dGTP + 0.00793966 Mg + 0.00793966 Spermidine + 0.270429 L-Isoleucine + 0.00793966 5-Methyltetrahydrofolate + 0.011226 dCTP + 0.0156497 TTP + 0.00793966 Siroheme + 0.00180606 Bactoprenyl diphosphate + 0.00793966 Fe2+ + 0.00793966 fe3 + 0.00180606 tcam + 0.00793966 ACP + 0.00793966 2-Demethylmenaquinone 8 + 0.00793966 Menaquinone 8 + 0.00858713 phosphatidylethanolamine dioctadecanoyl + 0.00858713 Phosphatidylglycerol dioctadecanoyl + 0.00793966 Ubiquinone-8 + 0.00180606 Peptidoglycan polymer (n subunits) + 0.00180606 glycerol teichoic acid (n=45), linked, unsubstituted + 0.00180606 glycerol teichoic acid (n=45), linked, D-ala substituted + 0.00180606 glycerol teichoic acid (n=45), linked, glucose substituted + 0.00858713 Diisoheptadecanoylphosphatidylethanolamine + 0.00858713 Dianteisoheptadecanoylphosphatidylethanolamine + 0.00858713 Diisoheptadecanoylphosphatidylglycerol + 0.00858713 Dianteisoheptadecanoylphosphatidylglycerol + 0.00180606 Stearoyllipoteichoic acid (n=24), linked, unsubstituted + 0.00180606 Isoheptadecanoyllipoteichoic acid (n=24), linked, unsubstituted + 0.00180606 Anteisoheptadecanoyllipoteichoic acid (n=24), linked, unsubstituted + 0.00180606 Stearoyllipoteichoic acid (n=24), linked, glucose substituted + 0.00180606 Isoheptadecanoyllipoteichoic acid (n=24), linked, glucose substituted + 0.00180606 Anteisoheptadecanoyllipoteichoic acid (n=24), linked, glucose substituted + 0.00180606 Stearoyllipoteichoic acid (n=24), linked, N-acetyl-D-glucosamine + 0.00180606 Isoheptadecanoyllipoteichoic acid (n=24), linked, N-acetyl-D-glucosamine + 0.00180606 Anteisoheptadecanoyllipoteichoic acid (n=24), linked, N-acetyl-D-glucosamine + 0.00180606 Stearoyllipoteichoic acid (n=24), linked, D-alanine substituted + 0.00180606 Isoheptadecanoyllipoteichoic acid (n=24), linked, D-alanine substituted + 0.00180606 Anteisoheptadecanoyllipoteichoic acid (n=24), linked, D-alanine substituted + 0.00858713 Stearoylcardiolipin (B. subtilis) + 0.00858713 Isoheptadecanoylcardiolipin (B. subtilis) + 0.00858713 Anteisoheptadecanoylcardiolipin (B. subtilis) + Protein biosynthesis + DNA replication + RNA transcription => 45.354 H2O + 41.257 ADP + 41.2491 Phosphate + 0.184898 PPi + 0.00793966 Dimethylbenzimidazole + 0.00793966 Cobinamide + Biomass + 0.00793966 apo-ACP + 0.00722423 Peptidoglycan polymer (n-1 subunits)